AGORA2 Enterococcus faecalis R508: genome-scale metabolic model of Enterococcus faecalis R508 (version 2.01)
AGORA2 reconstructs the metabolism of human-associated microbes: drafts from KBase/ModelSEED refined with the DEMETER pipeline (Heinken et al. 2023, PMID 36658342).

The model has 1562 reactions, 1478 metabolites and 1117 genes. Metabolites by compartment: cytosol 1304, extracellular space 174.

Subsystems (reactions, genes):
- Exchange/demand reaction: 188, 131
- Glycerophospholipid metabolism: 176, 61
- Transport, extracellular: 174, 198
- Fatty acid synthesis: 117, 7
- Nucleotide interconversion: 75, 55
- Cell wall biosynthesis: 68, 48
- Glycolysis/gluconeogenesis: 35, 66
- Xenobiotics metabolism: 34, 30
- Folate metabolism: 27, 29
- Pentose phosphate pathway: 26, 33
- Ubiquinone and other terpenoid-quinone biosynthesis: 24, 12
- Arginine and proline metabolism: 24, 38
- Pyruvate metabolism: 23, 47
- Purine catabolism: 23, 32
- Pyrimidine synthesis: 22, 18
- Pyrimidine catabolism: 20, 21
- Starch and sucrose metabolism: 20, 21
- Methionine and cysteine metabolism: 19, 30
- Fructose and mannose metabolism: 18, 30
- Peptide metabolism: 18, 2
- Valine, leucine, and isoleucine metabolism: 17, 11
- Flavonoid, isoflavonoid, and polyphenol metabolism: 17, 15
- Reactions with no subsystem: 16, 19
- Pentose and glucuronate interconversions: 15, 19
- Aminosugar metabolism: 15, 24
- NAD metabolism: 14, 16
- Glycine, serine, alanine, and threonine metabolism: 13, 19
- Phenylalanine metabolism: 13, 16
- Vitamin B12 metabolism: 12, 2
- Miscellaneous: 12, 20
- Purine synthesis: 11, 13
- Terpenoid backbone biosynthesis: 11, 14
- CoA synthesis: 10, 13
- Galactose metabolism: 10, 20
- Thiamine metabolism: 10, 19
- Lysine metabolism: 9, 13
- Propanoate metabolism: 9, 15
- Glutamate metabolism: 9, 12
- Tyrosine metabolism: 7, 13
- Alanine and aspartate metabolism: 7, 7
- Heme synthesis: 7, 1
- Vitamin B2 metabolism: 7, 12
- Squalene and cholesterol synthesis: 7, 14
- Glyoxylate and dicarboxylate metabolism: 6, 5
- Tryptophan metabolism: 6, 4
- Vitamin B6 metabolism: 6, 8
- Plant polysaccharide degradation: 6, 5
- Sulfur metabolism: 6, 15
- Sphingolipid metabolism: 6, 11
- Drug metabolism: 6, 7
- Glutathione metabolism: 6, 8
- Urea cycle: 6, 8
- Beta-alanine metabolism: 5, 7
- Fatty acid oxidation: 5, 10
- N-glycan degradation: 5, 10
- Citric acid cycle: 5, 7
- Nucleotide sugar metabolism: 5, 12
- O-glycan degradation: 5, 7
- Inositol phosphate metabolism: 5, 6
- Selenoamino acid metabolism: 5, 8
- Nucleotide salvage pathway: 4, 8
- Cholesterol metabolism: 4, 5
- Histidine metabolism: 4, 4
- Vitamin A metabolism: 4, 8
- Benzoate degradation: 3, 2
- Zeatin biosynthesis: 3, 3
- Butanoate metabolism: 3, 4
- Biotin metabolism: 3, 7
- ROS detoxification: 3, 6
- Others: 3, 6
- Cyanoamino acid metabolism: 2, 3
- Aminobenzoate degradation: 2, 4
- Tropane, piperidine and pyridine alkaloid biosynthesis: 2, 1
- Ascorbate and aldarate metabolism: 2, 5
- Atrazine degradation: 2, 4
- C5-branched dibasic acid metabolism: 2, 3
- Vitamin C metabolism: 2, 1
- Bile acid metabolism: 2, 6
- Geraniol degradation: 2, 4
- tRNA Charging: 2, 1
- Lipopolysaccharide biosynthesis: 2, 3
- Histone phosphorylation: 2, 4
- Limonene and pinene degradation: 2, 2
- Unassigned: 2, 9
- Taurine and hypotaurine metabolism: 2, 2
- Carbon fixation pathways in prokaryotes: 1, 1
- Caffeine metabolism: 1, 1
- Toluene degradation: 1, 1
- Nicotine degradation: 1, 1
- Tetrahydrobiopterin metabolism: 1, 1
- Xylene degradation: 1, 1
- Glycosphingolipid metabolism: 1, 3
- Biosynthesis of siderophore group nonribosomal peptides: 1, 2
- Primary amine metabolism: 1, 2
- Chloroalkane and chloroalkene degradation: 1, 1
- Oxidative phosphorylation: 1, 2
- Lipoate metabolism: 1, 2
- Carbon fixation in photosynthetic organisms: 1, 1
- CoA catabolism: 1, 1
- Bile acid synthesis: 1, 5